A KEGG organism pathway
Organism: Pandoraea pnomenusa (Prokaryotes > Bacteria > Betaproteobacteria > Pandoraea)
Derived from the reference map by orthology, which does not show that the pathway is active here.

[Reaction sequence 1 (genes listed for only part of it)]
1. trans-Cinnamate => cis-3-(3-Carboxyethenyl)-3,5-cyclohexadiene-1,2-diol. trans-Cinnamate + Oxygen + NADH + H+ <=> cis-3-(3-Carboxyethenyl)-3,5-cyclohexadiene-1,2-diol + NAD+ (R06783, EC 1.14.12.19). Catalysed by 3-phenylpropionate/trans-cinnamate dioxygenase ferredoxin reductase component: X636_23810; 3-phenylpropionate/trans-cinnamate dioxygenase ferredoxin component: X636_04430.
2. cis-3-(3-Carboxyethenyl)-3,5-cyclohexadiene-1,2-diol => trans-2,3-Dihydroxycinnamate. Reaction R06785. No gene is listed for this step.
3. From the substrate of step 1: trans-Cinnamate => trans-3-Hydroxycinnamate. Reaction R06781. No gene is listed for this step.
4. trans-3-Hydroxycinnamate => trans-2,3-Dihydroxycinnamate. trans-3-Hydroxycinnamate + Oxygen + NADH + H+ <=> trans-2,3-Dihydroxycinnamate + H2O + NAD+ (R06787, EC 1.14.13.127). Catalysed by 3-(3-hydroxy-phenyl)propionate hydroxylase: X636_03735, X636_12265, X636_13980, X636_15115.
5. trans-2,3-Dihydroxycinnamate => 2-Hydroxy-6-ketononatrienedioate. trans-2,3-Dihydroxycinnamate + Oxygen <=> 2-Hydroxy-6-ketononatrienedioate (R06788, EC 1.13.11.16). Catalysed by 2,3-dihydroxyphenylpropionate 1,2-dioxygenase: mhpB (X636_15110).
6. 2-Hydroxy-6-ketononatrienedioate => 2-Hydroxy-2,4-pentadienoate. 2-Hydroxy-6-ketononatrienedioate + H2O <=> 2-Hydroxy-2,4-pentadienoate + Fumarate (R06789, EC 3.7.1.14). Catalysed by 2-hydroxy-6-oxonona-2,4-dienedioate hydrolase: X636_15095.
7. 2-Hydroxy-2,4-pentadienoate => 4-Hydroxy-2-oxopentanoate. 2-Hydroxy-2,4-pentadienoate + H2O <=> 4-Hydroxy-2-oxopentanoate (R02601, EC 4.2.1.80). Catalysed by 2-keto-4-pentenoate hydratase: X636_15105, X636_15895.
8. 4-Hydroxy-2-oxopentanoate => Acetaldehyde. Acetaldehyde + Pyruvate <=> 4-Hydroxy-2-oxopentanoate (R00750, EC 4.1.3.39). Catalysed by 4-hydroxy 2-oxovalerate aldolase: X636_17530, X636_24965.
9. Acetaldehyde <=> Acetyl-CoA. Acetaldehyde + CoA + NAD+ <=> Acetyl-CoA + NADH + H+ (R00228, EC 1.2.1.10). Catalysed by acetaldehyde dehydrogenase: X636_17525, X636_24970.

[Reaction sequence 2 (genes listed for only part of it)]
1. Phenylacetic acid => Phenylacetyl-CoA. ATP + Phenylacetic acid + CoA <=> AMP + Diphosphate + Phenylacetyl-CoA (R02539, EC 6.2.1.30). Catalysed by phenylacetate-CoA ligase: X636_07985.
2. Phenylacetyl-CoA => 2-(1,2-Epoxy-1,2-dihydrophenyl)acetyl-CoA. Phenylacetyl-CoA + Oxygen + NADPH + H+ <=> 2-(1,2-Epoxy-1,2-dihydrophenyl)acetyl-CoA + H2O + NADP+ (R09838, EC 1.14.13.149). Catalysed by ring-1,2-phenylacetyl-CoA epoxidase subunit PaaA: X636_09315; ring-1,2-phenylacetyl-CoA epoxidase subunit PaaB: X636_09320; ring-1,2-phenylacetyl-CoA epoxidase subunit PaaC: X636_09325; ring-1,2-phenylacetyl-CoA epoxidase subunit PaaD: X636_09330; ring-1,2-phenylacetyl-CoA epoxidase subunit PaaE: X636_09335.
3. 2-(1,2-Epoxy-1,2-dihydrophenyl)acetyl-CoA <=> 2-Oxepin-2(3H)-ylideneacetyl-CoA (R09837, EC 5.3.3.18). Catalysed by 2-(1,2-epoxy-1,2-dihydrophenyl)acetyl-CoA isomerase: X636_07975.
4. 2-Oxepin-2(3H)-ylideneacetyl-CoA => 3-Oxo-5,6-dehydrosuberyl-CoA semialdehyde. Reaction R09836. No gene is listed for this step.
5. 3-Oxo-5,6-dehydrosuberyl-CoA semialdehyde => 3-Oxo-5,6-dehydrosuberyl-CoA. Reaction R09820. No gene is listed for this step.
6. 3-Oxo-5,6-dehydrosuberyl-CoA => 5-Carboxy-2-pentenoyl-CoA. 3-Oxo-5,6-dehydrosuberyl-CoA + CoA <=> 5-Carboxy-2-pentenoyl-CoA + Acetyl-CoA (R09839, EC 2.3.1.223). Catalysed by 2-(1,2-epoxy-1,2-dihydrophenyl)acetyl-CoA isomerase: X636_07975.
7. 5-Carboxy-2-pentenoyl-CoA => (3S)-3-Hydroxyadipyl-CoA. 5-Carboxy-2-pentenoyl-CoA + H2O <=> (3S)-3-Hydroxyadipyl-CoA (R06942, EC 4.2.1.17). Catalysed by enoyl-CoA hydratase: X636_07960.
8. (3S)-3-Hydroxyadipyl-CoA => 3-Oxoadipyl-CoA. (3S)-3-Hydroxyadipyl-CoA + NAD+ <=> 3-Oxoadipyl-CoA + NADH + H+ (R06941, EC 1.1.1.157). Catalysed by 3-hydroxybutyryl-CoA dehydrogenase: X636_12390, X636_19780.
9. 3-Oxoadipyl-CoA => Succinyl-CoA. Reaction R00829. No gene is listed for this step.

[Further reactions]
* 3-(2,3-Dihydroxyphenyl)propanoate => 2-Hydroxy-6-oxonona-2,4-diene-1,9-dioate. 3-(2,3-Dihydroxyphenyl)propanoate + Oxygen <=> 2-Hydroxy-6-oxonona-2,4-diene-1,9-dioate (R04376, EC 1.13.11.16). Catalysed by 2,3-dihydroxyphenylpropionate 1,2-dioxygenase: mhpB.
* 2-Hydroxy-6-oxonona-2,4-diene-1,9-dioate => Succinate + 2-Hydroxy-2,4-pentadienoate. 2-Hydroxy-2,4-pentadienoate + Succinate <=> 2-Hydroxy-6-oxonona-2,4-diene-1,9-dioate + H2O (R02603, EC 3.7.1.14). Catalysed by 2-hydroxy-6-oxonona-2,4-dienedioate hydrolase: X636_15095.
* 3-(3-Hydroxyphenyl)propanoic acid => 3-(2,3-Dihydroxyphenyl)propanoate. 3-(3-Hydroxyphenyl)propanoic acid + Oxygen + NADH + H+ <=> 3-(2,3-Dihydroxyphenyl)propanoate + H2O + NAD+ (R06786, EC 1.14.13.127). Catalysed by 3-(3-hydroxy-phenyl)propionate hydroxylase: X636_03735, X636_12265, X636_13980, X636_15115.
* Phenylpropanoate => cis-3-(Carboxy-ethyl)-3,5-cyclo-hexadiene-1,2-diol. Phenylpropanoate + Oxygen + NADH + H+ <=> cis-3-(Carboxy-ethyl)-3,5-cyclo-hexadiene-1,2-diol + NAD+ (R06782, EC 1.14.12.19). Catalysed by 3-phenylpropionate/trans-cinnamate dioxygenase ferredoxin reductase component: X636_23810; 3-phenylpropionate/trans-cinnamate dioxygenase ferredoxin component: X636_04430.
* Phenylacetyl-CoA => Phenylacetic acid. Phenylacetyl-CoA + H2O <=> Phenylacetic acid + CoA (R09840, EC 3.1.2.-). Catalysed by acyl-CoA thioesterase: X636_07980.
* Phenylpyruvate <=> L-Phenylalanine. L-Phenylalanine + 2-Oxoglutarate <=> Phenylpyruvate + L-Glutamate (R00694, EC 2.6.1.57, 2.6.1.9). Catalysed by histidinol-phosphate aminotransferase: X636_08650, X636_19990; aromatic-amino-acid transaminase: X636_09110, X636_13925, X636_19325.
* D-Phenylalanine => Phenylpyruvate. D-Phenylalanine + H2O + Quinone <=> Phenylpyruvate + Ammonia + Hydroquinone (R01374, EC 1.4.5.1). Catalysed by D-amino-acid dehydrogenase: X636_02350, X636_13845, X636_18940, X636_24230.
* Phenylpyruvate => 2-Hydroxyphenylacetate. Phenylpyruvate + Oxygen <=> 2-Hydroxyphenylacetate + CO2 (R01372, EC 1.13.11.27). Catalysed by 4-hydroxyphenylpyruvate dioxygenase: X636_13935.
* D-Phenylalanine <=> Phenylpyruvate. D-Phenylalanine + 2-Oxoglutarate <=> Phenylpyruvate + D-Glutamate (R01582, EC 2.6.1.21). Catalysed by D-alanine transaminase: X636_12785.
* 2-Phenylacetamide => Phenylacetic acid. 2-Phenylacetamide + H2O <=> Phenylacetic acid + Ammonia (R02540, EC 3.5.1.4). Catalysed by amidase: X636_03200, X636_23265.
* L-Phenylalanine => L-Tyrosine. Tetrahydrobiopterin + L-Phenylalanine + Oxygen <=> Dihydrobiopterin + L-Tyrosine + H2O (R01795, EC 1.14.16.1). Catalysed by phenylalanine-4-hydroxylase: X636_10485.

The pathway described above: Phenylalanine metabolism - Pandoraea pnomenusa
KEGG pathway prb00360
Class: Metabolism > Amino acid metabolism

[Modules complete in this genome]
* Trans-cinnamate degradation, trans-cinnamate => acetyl-CoA (M00545)
